Model Exported from COBRA Toolbox (hongzhonglu/yeast_GEM_multi_omics_analysis): Pentose phosphate pathway
Organism: Saccharomyces cerevisiae S288C
14 reactions and 20 genes.

1. phosphoglucomutase (r_0888)
   D-glucose 6-phosphate <=> D-glucose 1-phosphate  (cytoplasm)
   Genes: PGM2 or PGM1

2. phosphopentomutase (r_0907)
   alpha-D-ribose 1-phosphate(2-) <=> ribose-5-phosphate  (cytoplasm)
   Genes: PGM1 or PGM2 or PRM15

3. phosphoribosylpyrophosphate synthetase (r_0916)
   ATP + ribose-5-phosphate => AMP + H+ + PRPP  (cytoplasm)
   Genes: (PRS1 and PRS2) or (PRS1 and PRS3) or (PRS1 and PRS4) or (PRS2 and PRS5) or (PRS4 and PRS5)

4. ribose-5-phosphate isomerase (r_0982)
   D-ribulose 5-phosphate <=> ribose-5-phosphate  (cytoplasm)
   Genes: RKI1

5. transketolase 1 (r_1049)
   D-xylulose 5-phosphate + ribose-5-phosphate <=> glyceraldehyde 3-phosphate + sedoheptulose 7-phosphate  (cytoplasm)
   Genes: TKL2 or TKL1

6. transaldolase (r_1048)
   glyceraldehyde 3-phosphate + sedoheptulose 7-phosphate <=> D-erythrose 4-phosphate + D-fructose 6-phosphate  (cytoplasm)
   Genes: NQM1 or TAL1

7. transketolase 2 (r_1050)
   D-erythrose 4-phosphate + D-xylulose 5-phosphate <=> D-fructose 6-phosphate + glyceraldehyde 3-phosphate  (cytoplasm)
   Genes: TKL2 or TKL1

8. D-Gluconate:NADP+ 5-oxidoreductase (r_4384)
   H+ + NADPH + 5-dehydro-D-gluconate => NADP(+) + D-gluconate  (cytoplasm)

9. glucose 6-phosphate dehydrogenase (r_0466)
   D-glucose 6-phosphate + NADP(+) => 6-O-phosphono-D-glucono-1,5-lactone + H+ + NADPH  (cytoplasm)
   Genes: ZWF1

10. 6-phosphogluconolactonase (r_0091)
   6-O-phosphono-D-glucono-1,5-lactone + H2O => 6-phospho-D-gluconate + H+  (cytoplasm)
   Genes: SOL4 or SOL3

11. phosphogluconate dehydrogenase (r_0889)
   6-phospho-D-gluconate + NADP(+) => CO2 + D-ribulose 5-phosphate + NADPH  (cytoplasm)
   Genes: GND2 or GND1

12. ribulose 5-phosphate 3-epimerase (r_0984)
   D-ribulose 5-phosphate <=> D-xylulose 5-phosphate  (cytoplasm)
   Genes: RPE1

13. ATP:D-Gluconate 6-phosphotransferase (r_4232)
   ATP + D-gluconate <=> 6-phospho-D-gluconate + ADP + H+  (cytoplasm)
   Genes: YDR248C
   Note: added after new annotation (PR #142)

14. 6-phosphogluconate phosphatase (r_4567)
   6-phospho-D-gluconate + H2O => phosphate + D-gluconate  (cytoplasm)
   Note: metabolites observed in metabolomics data (PR #156) | model.S(610,3928) curated (PR #222)